Cell Envelope Biosynthesis in an organism or community that the file does not name
Subsystem of E. coli iJR904 (bioasp/meneco-pp), a genome-scale metabolic model of an organism or community that the file does not name. It holds 46 reactions.
The model file names no subsystems; reactions are grouped by the subsystem or pathway that their identifiers have in BiGG, VMH, KEGG or MetaCyc, so a group may be only a fragment of its pathway.

1. D-alanine-D-alanine ligase (reversible), EC 6.3.2.4
   2 ala-D + ATP C10H12N5O13P3 ⇌ ADP C10H12N5O10P2 + H+ + D-Alanyl-D-alanine + Phosphate  (cytosol)

2. UDP-N-acetylmuramoyl-L-alanyl-D-glutamyl-meso-2,6-diaminopimeloyl-D-alanyl-D-alanine synthetase, EC 6.3.2.10
   D-Alanyl-D-alanine + ATP C10H12N5O13P3 + UDP-N-acetylmuramoyl-L-alanyl-D-gamma-glutamyl-meso-2,6-diaminopimelate → ADP C10H12N5O10P2 + H+ + Phosphate + UDP-N-acetylmuramoyl-L-alanyl-D-glutamyl-meso-2,6-diaminopimeloyl-D-alanyl-D-alanine  (cytosol)

3. Phospho-N-acetylmuramoyl-pentapeptide-transferase (meso-2,6-diaminopimelate), EC 2.7.8.13
   Undecaprenyl phosphate + UDP-N-acetylmuramoyl-L-alanyl-D-glutamyl-meso-2,6-diaminopimeloyl-D-alanyl-D-alanine → Undecaprenyl-diphospho-N-acetylmuramoyl-L-alanyl-D-glutamyl-meso-2,6-diaminopimeloyl-D-alanyl-D-alanine + UMP C9H11N2O9P  (cytosol)

4. UDP-N-acetylglucosamine-N-acetylmuramyl-(pentapeptide)pyrophosphoryl-undecaprenol N-acetylglucosamine transferase, EC 2.4.1.227
   UDP-N-acetyl-D-glucosamine + Undecaprenyl-diphospho-N-acetylmuramoyl-L-alanyl-D-glutamyl-meso-2,6-diaminopimeloyl-D-alanyl-D-alanine → H+ + Undecaprenyl-diphospho-N-acetylmuramoyl-(N-acetylglucosamine)-L-ala-D-glu-meso-2,6-diaminopimeloyl-D-ala-D-ala + UDP C9H11N2O12P2  (cytosol)

5. ECA polymerization (Ecoli)
   Undecaprenyl-diphospho N-acetylglucosamine-N-acetylmannosaminuronate-N-acetamido-4,6-dideoxy-D-galactose → H+ + Enterobacterial common antigen polysaccharide (Ecoli) + Undecaprenyl diphosphate  (cytosol)

6. Undecaprenyl-diphosphatase
   H2O + Undecaprenyl diphosphate → H+ + Undecaprenyl phosphate + Phosphate  (cytosol)

7. UDP-N-acetylglucosamine:undecaprenylphosphate N-acetylglucosamine -1-phosphate transferase
   UDP-N-acetyl-D-glucosamine + Undecaprenyl phosphate → Undecaprenyl diphospho N-acetyl-glucosamine + UMP C9H11N2O9P  (cytosol)

8. UDP-N-acetyl-D-mannosaminuronic acid transferase, EC 2.4.1.180
   UDP-N-acetyl-D-mannosaminouronate + Undecaprenyl diphospho N-acetyl-glucosamine → H+ + Undecaprenyl-diphospho-N-acetylglucosamine-N-acetylmannosaminuronate + UDP C9H11N2O12P2  (cytosol)

9. Ethanolamine ammonia-lyase, EC 4.3.1.7
   Ethanolamine → Ammonium + Acetaldehyde  (cytosol)

10. Glucosamine-1-phosphate N-acetyltransferase, EC 2.3.1.157, 2.3.1.4
   Acetyl-CoA + D-Glucosamine 1-phosphate → H+ + N-Acetyl-D-glucosamine 1-phosphate + CoA  (cytosol)

11. Glucose-1-phosphate thymidylyltransferase, EC 2.7.7.24
   DTTP C10H13N2O14P3 + D-Glucose 1-phosphate + H+ → DTDPglucose + Diphosphate  (cytosol)

12. DTDPglucose 4,6-dehydratase, EC 4.2.1.46
   DTDPglucose → H2O + DTDP-4-dehydro-6-deoxy-D-glucose  (cytosol)

13. DTDP-4-amino-4,6-dideoxy-D-glucose transaminase, EC 2.6.1.59
   DTDP-4-dehydro-6-deoxy-D-glucose + glu-L → 2-Oxoglutarate + DTDP-4-amino-4,6-dideoxy-D-galactose  (cytosol)

14. DTDP-4-amino-4,6-dideoxy-D-glucose acetyltransferase, EC 2.3.1.210
   Acetyl-CoA + DTDP-4-amino-4,6-dideoxy-D-galactose → H+ + CoA + DTDP-4-acetamido-4,6-dideoxy-D-galactose  (cytosol)

15. DTDP-4-dehydrorhamnose 3,5-epimerase, EC 5.1.3.13
   DTDP-4-dehydro-6-deoxy-D-glucose → DTDP-4-dehydro-6-deoxy-L-mannose  (cytosol)

16. DTDP-4-dehydrorhamnose reductase, EC 1.1.1.133
   DTDP-4-dehydro-6-deoxy-L-mannose + H+ + NADPH → NADP+ + DTDP-L-rhamnose  (cytosol)

17. Glutamine-fructose-6-phosphate transaminase, EC 2.6.1.16
   D-Fructose 6-phosphate + gln-L → glu-L + D-Glucosamine 6-phosphate  (cytosol)

18. Phosphoglucosamine mutase, EC 5.4.2.10
   D-Glucosamine 1-phosphate ⇌ D-Glucosamine 6-phosphate  (cytosol)

19. Mannose-1-phosphate guanylyltransferase (GDP), EC 2.7.7.22
   GDP C10H12N5O11P2 + H+ + D-Mannose 1-phosphate → Phosphate + GDP-D-mannose  (cytosol)

20. GDP-D-mannose dehydratase, EC 4.2.1.47
   GDP-D-mannose → GDP-4-dehydro-6-deoxy-D-mannose + H2O  (cytosol)

21. GDP-4-dehydro-6-deoxy-D-mannose epimerase, EC 5
   GDP-4-dehydro-6-deoxy-D-mannose → GDP-4-oxo-L-fucose  (cytosol)

22. GDP-4-oxo-L-fucose reductase, EC 1.1.1.271
   GDP-4-oxo-L-fucose + H+ + NADPH → NADP+ + GDP-L-fucose  (cytosol)

23. Phospholipase A (phosphatidylglycerol)
   H2O + 0.02 Phosphatidylglycerol (Ecoli) → H+ + 0.02 Acyl-glycerophosphoglycerol (E.coli) + 0.07 Hexadecenoate (n-C16:1) + 0.02 Tetradecanoate (n-C14:0) + 0.5 Octadecenoate (n-C18:1) + 0.36 Hexadecanoate (n-C16:0) + 0.05 Tetradecenoate (n-C14:1)  (cytosol)

24. Lysophospholipase L (acyl-glycerophosphoglycerol)
   0.02 Acyl-glycerophosphoglycerol (E.coli) + H2O → H+ + 0.07 Hexadecenoate (n-C16:1) + Glycerophosphoglycerol + 0.02 Tetradecanoate (n-C14:0) + 0.5 Octadecenoate (n-C18:1) + 0.36 Hexadecanoate (n-C16:0) + 0.05 Tetradecenoate (n-C14:1)  (cytosol)

25. Acyl-[acyl-carrier-protein] synthetase  (n-C16:0), EC 6.2.1.20
   ACP + ATP C10H12N5O13P3 + Hexadecanoate (n-C16:0) → Palmitoyl-ACP (n-C16:0ACP) + Diphosphate + AMP C10H12N5O7P  (cytosol)

26. Acyl-[acyl-carrier-protein] synthetase  (n-C16:1)
   ACP + ATP C10H12N5O13P3 + Hexadecenoate (n-C16:1) → Cis-hexadec-9-enoyl-[acyl-carrier protein] (n-C16:1) + Diphosphate + AMP C10H12N5O7P  (cytosol)

27. Acyl-[acyl-carrier-protein] synthetase  (n-C18:1)
   ACP + ATP C10H12N5O13P3 + Octadecenoate (n-C18:1) → Cis-octadec-11-enoyl-[acyl-carrier protein] (n-C18:1) + Diphosphate + AMP C10H12N5O7P  (cytosol)

28. Acyl-[acyl-carrier-protein] synthetase (n-C14:0), EC 6.2.1.20
   ACP + ATP C10H12N5O13P3 + Tetradecanoate (n-C14:0) → Diphosphate + Myristoyl-ACP (n-C14:0ACP) + AMP C10H12N5O7P  (cytosol)

29. Acyl-[acyl-carrier-protein] synthetase  (n-C14:1), EC 6.2.1.20
   ACP + ATP C10H12N5O13P3 + Tetradecenoate (n-C14:1) → Cis-tetradec-7-enoyl-[acyl-carrier protein] (n-C14:1) + Diphosphate + AMP C10H12N5O7P  (cytosol)

30. Lysophospholipase L (acyl transfer to phosphatidylglycerol)
   0.02 Acyl-glycerophosphoglycerol (E.coli) + 0.02 Phosphatidylglycerol (Ecoli) → Glycerophosphoglycerol + 0.02 Acyl phosphatidylglycerol (E.coli)  (cytosol)

31. Phosphlipase A (phosphatidylethanolamine)
   H2O + 0.02 Phosphatidylethanolamine (ecoli) → H+ + 0.07 Hexadecenoate (n-C16:1) + 0.02 Tetradecanoate (n-C14:0) + 0.5 Octadecenoate (n-C18:1) + 0.36 Hexadecanoate (n-C16:0) + 0.02 Acyl-glycerophosphoethanolamine (E.coli) + 0.05 Tetradecenoate (n-C14:1)  (cytosol)

32. Lysophospholipase L (acyl-glycerophosphoethanolamine)
   0.02 Acyl-glycerophosphoethanolamine (E.coli) + H2O → Sn-Glycero-3-phosphoethanolamine + H+ + 0.07 Hexadecenoate (n-C16:1) + 0.02 Tetradecanoate (n-C14:0) + 0.5 Octadecenoate (n-C18:1) + 0.36 Hexadecanoate (n-C16:0) + 0.05 Tetradecenoate (n-C14:1)  (cytosol)

33. Lysophospholipase L (acyl transfer to phosphatidylglycerol)
   0.02 Acyl-glycerophosphoethanolamine (E.coli) + 0.02 Phosphatidylglycerol (Ecoli) → Sn-Glycero-3-phosphoethanolamine + 0.02 Acyl phosphatidylglycerol (E.coli)  (cytosol)

34. Phospholipase A (phosphatidylcholine)
   H2O + 0.02 Phosphatidylcholine (E.coli) → 0.02 Acyl-glycerophosphocholine + H+ + 0.07 Hexadecenoate (n-C16:1) + 0.02 Tetradecanoate (n-C14:0) + 0.5 Octadecenoate (n-C18:1) + 0.36 Hexadecanoate (n-C16:0) + 0.05 Tetradecenoate (n-C14:1)  (cytosol)

35. UDP-N-acetyl-D-mannosamine oxidoreductase, EC 1.1.1.336
   H2O + 2 NAD+ + UDP-N-acetyl-D-mannosamine → 3 H+ + UDP-N-acetyl-D-mannosaminouronate + 2 NADH  (cytosol)

36. UDP-N-acetylglucosamine 1-carboxyvinyltransferase, EC 2.5.1.7
   Phosphoenolpyruvate + UDP-N-acetyl-D-glucosamine → UDP-N-acetyl-3-O-(1-carboxyvinyl)-D-glucosamine + Phosphate  (cytosol)

37. UDP-N-acetylenolpyruvoylglucosamine reductase, EC 1.3.1.98
   H+ + NADPH + UDP-N-acetyl-3-O-(1-carboxyvinyl)-D-glucosamine → NADP+ + UDP-N-acetylmuramate  (cytosol)

38. UDP-N-acetylmuramoyl-L-alanine synthetase, EC 6.3.2.8
   ala-L + ATP C10H12N5O13P3 + UDP-N-acetylmuramate → ADP C10H12N5O10P2 + H+ + Phosphate + UDP-N-acetylmuramoyl-L-alanine  (cytosol)

39. UDP-N-acetylmuramoyl-L-alanyl-D-glutamate synthetase, EC 6.3.2.9
   ATP C10H12N5O13P3 + glu-D + UDP-N-acetylmuramoyl-L-alanine → UDP-N-acetylmuramoyl-L-alanyl-D-glutamate + ADP C10H12N5O10P2 + H+ + Phosphate  (cytosol)

40. UDP-N-acetylmuramoyl-L-alanyl-D-glutamyl-meso-2,6-diaminopimelate synthetase, EC 6.3.2.13
   Meso-2,6-Diaminoheptanedioate + ATP C10H12N5O13P3 + UDP-N-acetylmuramoyl-L-alanyl-D-glutamate → ADP C10H12N5O10P2 + H+ + UDP-N-acetylmuramoyl-L-alanyl-D-gamma-glutamyl-meso-2,6-diaminopimelate + Phosphate  (cytosol)

41. UDPgalactopyranose mutase, EC 5.4.99.9
   UDPgalactose → UDP-D-galacto-1,4-furanose  (cytosol)

42. UDPglucose 6-dehydrogenase, EC 1.1.1.22
   H2O + 2 NAD+ + UDPglucose → 3 H+ + UDP-D-glucuronate + 2 NADH  (cytosol)

43. Diacylglycerol kinase
   0.02 1,2-Diacylglycerol (E.coli) + ATP C10H12N5O13P3 → ADP C10H12N5O10P2 + 0.02 Phosphatidate (E.coli) + H+  (cytosol)

44. Phosphatidate phosphatase
   H2O + 0.02 Phosphatidate (E.coli) → 0.02 1,2-Diacylglycerol (E.coli) + Phosphate  (cytosol)

45. Ethanolamine phosphotransferase, EC 2.7.8.1
   CMP C9H12N3O8P + H+ + 0.02 Phosphatidylethanolamine (ecoli) ⇌ 0.02 1,2-Diacylglycerol (E.coli) + CDPethanolamine C11H19N4O11P2  (cytosol)

46. Lipopolysaccharide synthesis (Ecoli)
   3 adphep-LD + 2 CDPethanolamine C11H19N4O11P2 + 3 CMP-3-deoxy-D-manno-octulosonate + KDO(2)-lipid (A) + 2 UDPglucose → 3 ADP C10H12N5O10P2 + Lipopolysaccharide (Ecoli) + 10 H+ + 2 CDP C9H12N3O11P2 + 3 CMP C9H12N3O8P + 2 UDP C9H11N2O12P2  (cytosol)